One subsystem of The Consensus Genome-Scale Metabolic Model of Yeast (hongzhonglu/digital_cell_course), a genome-scale metabolic model of Saccharomyces cerevisiae S288C: 10 reactions and 7 genes.

reaction | equation | compartment | EC | gene rule | PMID
ATP phosphoribosyltransferase | ATP + PRPP → 5-phosphoribosyl-ATP + diphosphate | cytoplasm | 2.4.2.17 | HIS1 | -
phosphoribosyl-ATP pyrophosphatase | 5-phosphoribosyl-ATP + H2O → 1-(5-phosphoribosyl)-5'-AMP + diphosphate + H+ | cytoplasm | 1.1.1.23, 3.5.4.19, 3.6.1.31 | HIS4 | -
phosphoribosyl-AMP cyclohydrolase | 1-(5-phosphoribosyl)-5'-AMP + H2O → 1-(5-phospho-D-ribosyl)-5-[(5-phospho-D-ribosylamino)methylideneamino]imidazole-4-carboxamide | cytoplasm | 1.1.1.23, 3.5.4.19, 3.6.1.31 | HIS4 | 7049842
1-(5-phosphoribosyl)-5-[(5-phosphoribosylamino)methylideneamino)imidazole-4-carboxamide isomerase | 1-(5-phospho-D-ribosyl)-5-[(5-phospho-D-ribosylamino)methylideneamino]imidazole-4-carboxamide → 5-[(5-phospho-1-deoxy-D-ribulos-1-ylamino)methylideneamino]-1-(5-phospho-D-ribosyl)imidazole-4-carboxamide | cytoplasm | 5.3.1.16 | HIS6 | -
Imidazole-glycerol-3-phosphate synthase | 5-[(5-phospho-1-deoxy-D-ribulos-1-ylamino)methylideneamino]-1-(5-phospho-D-ribosyl)imidazole-4-carboxamide + L-glutamine → AICAR + D-erythro-1-(imidazol-4-yl)glycerol 3-phosphate + H+ + L-glutamate | cytoplasm | 2.4.2.-, 4.1.3.- | HIS7 | -
imidazoleglycerol-phosphate dehydratase | D-erythro-1-(imidazol-4-yl)glycerol 3-phosphate → 3-(imidazol-4-yl)-2-oxopropyl dihydrogen phosphate + H2O | cytoplasm | 4.2.1.19 | HIS3 | -
histidinol-phosphate transaminase | 3-(imidazol-4-yl)-2-oxopropyl dihydrogen phosphate + L-glutamate → 2-oxoglutarate + L-histidinol phosphate | cytoplasm | 2.6.1.9 | HIS5 | -
histidinol-phosphatase | H2O + L-histidinol phosphate → L-histidinol + phosphate | cytoplasm | 3.1.3.15 | HIS2 | -
histidinol dehydrogenase | H2O + L-histidinol + 2 NAD → 3 H+ + L-histidine + 2 NADH | cytoplasm | 1.1.1.23, 3.5.4.19, 3.6.1.31 | HIS4 | -
raffinose invertase | H2O + raffinose → D-fructose + melibiose | extracellular | - | - | 4967422

Subsystem: Histidine metabolism